Organism: Rattus norvegicus
Category: Metabolic

Description:
A triglyceride (TG, triacylglycerol, TAG, or triacylglyceride) is an ester derived from glycerol and three fatty acids. Triglycerides are the main constituents of body fat in humans and other animals, as well as vegetable fat. They are also present in the blood to enable the bidirectional transference of adipose fat and blood glucose from the liver, and are a major component of human skin oils (Wikipedia). De novo biosynthesis of triglycerides is also known as the phosphatidic acid pathway, and it is mainly associated with the liver and adipose tissue. All membrane-localized enzymes are coloured dark green in the image. First, dihydroxyacetone phosphate (or glycerone phosphate) from glycolysis is used by the cytosolic enzyme glycerol-3-phosphate dehydrogenase [NAD(+)] to synthesize sn-glycerol 3-phosphate. Second, the mitochondrial outer membrane enzyme glycerol-3-phosphate acyltransferase esterifies an acyl-group to the sn-1 position of sn-glycerol 3-phosphate to form 1-acyl-sn-glycerol 3-phosphate (lysophosphatidic acid or LPA). The next three steps are localized to the endoplasmic reticulum membrane. The enzyme 1-acyl-sn-glycerol-3-phosphate acyltransferase converts LPA into phosphatidic acid (1,2-diacyl-sn-glycerol 3-phosphate) by esterifying an acyl-group to the sn-2 position of the glycerol backbone. Next, magnesium-dependent phosphatidate phosphatase catalyzes the conversion of phosphatidic acid into diacylglycerol. Last, the enzyme diacylglycerol O-acyltransferase synthesizes triacylglycerol from diacylglycerol and a fatty acyl-CoA.

Reactions:
1. NADH + Dihydroxyacetone phosphate + Hydrogen Ion => NAD + Glycerol 3-phosphate; catalysed by Glycerol-3-phosphate dehydrogenase [NAD(+)], cytoplasmic (Gpd1l)
2. Glycerol 3-phosphate + cis-Vaccenoyl-CoA => Coenzyme A + LPA(18:1(11Z)/0:0); catalysed by Glycerol-3-phosphate acyltransferase 2, mitochondrial (Gpat2)
3. Transport: LPA(18:1(11Z)/0:0) [Mitochondrial Outer Membrane] => LPA(18:1(11Z)/0:0) [Endoplasmic Reticulum Membrane]
4. alpha-Linolenoyl-CoA + LPA(18:1(11Z)/0:0) => Coenzyme A + PA(18:1(11Z)/18:3(9Z,12Z,15Z)); catalysed by 1-acylglycerol-3-phosphate O-acyltransferase 1
5. Water + PA(18:1(11Z)/18:3(9Z,12Z,15Z)) => DG(18:1(11Z)/18:3(9Z,12Z,15Z)/0:0) + Phosphate; catalysed by Lipin 2
6. Clupanodonoyl-CoA + DG(18:1(11Z)/18:3(9Z,12Z,15Z)/0:0) => Coenzyme A + TG(18:1(11Z)/18:3(9Z,12Z,15Z)/22:5(7Z,10Z,13Z,16Z,19Z)); catalysed by Diacylglycerol O-acyltransferase (Dgat1)

Linked pathways:
Glycolysis via Dihydroxyacetone phosphate

Proteins:
Glycerol-3-phosphate dehydrogenase [NAD(+)] (Gpd1l, D3ZAP9); Glycerol-3-phosphate acyltransferase 2, mitochondrial (Gpat2, D3ZI76); 1-acylglycerol-3-phosphate O-acyltransferase 1; Lipin 2; Diacylglycerol O-acyltransferase 1 (Dgat1, Q9ERM3)

Metabolites:
Clupanodonoyl-CoA; Coenzyme A; DG(18:1(11Z)/18:3(9Z,12Z,15Z)/0:0); Dihydroxyacetone phosphate; Glycerol 3-phosphate; Hydrogen Ion; LPA(18:1(11Z)/0:0); NAD; NADH; PA(18:1(11Z)/18:3(9Z,12Z,15Z)); Phosphate; TG(18:1(11Z)/18:3(9Z,12Z,15Z)/22:5(7Z,10Z,13Z,16Z,19Z)); Water; alpha-Linolenoyl-CoA; cis-Vaccenoyl-CoA

Pathway: De Novo Triacylglycerol Biosynthesis TG(18:1(11Z)/18:3(9Z,12Z,15Z)/22:5(7Z,10Z,13Z,16Z,19Z)) (SMP0090219, PW091239)